Pathway: Phosphotransferase system (PTS) - Sinorhizobium meliloti RMO17
KEGG pathway smer02060
Organism: Sinorhizobium meliloti RMO17 (Prokaryotes > Bacteria > Alphaproteobacteria > Sinorhizobium)
Genes are placed on KEGG's reference pathway by orthology. The organism may not use every step.
Class: Environmental Information Processing > Membrane transport

Interactions and regulation (reference wiring, genes placed by orthology):
  Key: -> activation, -| inhibition, => induced expression, =| repressed expression, --- binding, -+- dissociation, ..> indirect effect, -/- lost interaction, ... state change.
  DU99_00195 [ptsH] -> DU99_00200 [manXa] (phosphorylation)
  DU99_00200 [manXa] is linked to D-Mannose 6-phosphate (relation type not given)
  D-Mannose is linked to DU99_00200 [manXa] (relation type not given)
  Nitrogen is linked to DU99_02030 [ptsN] (relation type not given)

Genes:
  DU99_00195: phosphate ABC transporter permease [K02784]
  DU99_00200: PTS fructose transporter subunit IIA [K02793; EC 2.7.1.191]
  DU99_14510: peptidase [K08484; EC 2.7.3.9]
  DU99_02030: nitrogen regulatory protein [K02806; EC 2.7.1.-]
